# Pentose and glucuronate interconversions - Halobacterium sp. NMX12-1
KEGG pathway hanx00040
Organism: Halobacterium sp. NMX12-1 (Prokaryotes > Archaea > Methanobacteriota > Halobacterium)
The steps and any description are KEGG's general ones. This genome's genes are matched to them by orthology.
Only part of this genome's gene assignments is listed here.
Class: Metabolism > Carbohydrate metabolism

[Reactions]
* UDP-glucose <=> UDP-glucuronate. UDP-glucose + H2O + 2 NAD+ <=> UDP-glucuronate + 2 NADH + 2 H+ (R00286, EC 1.1.1.22). Catalysed by UDPglucose 6-dehydrogenase: aglM (ABSL23_05920).
* D-Xylose => D-Xylonolactone. D-Xylose + NAD+ <=> D-Xylonolactone + NADH + H+ (R01429, EC 1.1.1.121, 1.1.1.175). Catalysed by D-xylose 1-dehydrogenase (NADP+, D-xylono-1,5-lactone-forming): ABSL23_12460.
* D-Xylose => D-Xylonolactone. D-Xylose + NADP+ <=> D-Xylonolactone + NADPH + H+ (R01430, EC 1.1.1.179). Catalysed by D-xylose 1-dehydrogenase (NADP+, D-xylono-1,5-lactone-forming): ABSL23_12460.
* D-Xylose => D-Xylono-1,4-lactone. D-Xylose + NADP+ <=> D-Xylono-1,4-lactone + NADPH + H+ (R12643, EC 1.1.1.424). Catalysed by D-xylose 1-dehydrogenase (NADP+, D-xylono-1,4-lactone-forming): gfo6 (ABSL23_00850).
* 4-Deoxy-L-threo-hex-4-enopyranuronate <=> 5-Dehydro-4-deoxy-D-glucuronate (R13196, EC 4.2.99.25). Catalysed by unsaturated pyranuronate lyase: ABSL23_01875.
